Fatty acid biosynthesis in Dialister invisus DSM 15470
Subsystem of 592028.3 (emmamglass/ProbioticsAndWomensHealth), a genome-scale metabolic model of Dialister invisus DSM 15470. It holds 33 reactions and 8 genes.
The model file names no subsystems; reactions are grouped by the subsystem or pathway that their identifiers have in BiGG, VMH, KEGG or MetaCyc, so a group may be only a fragment of its pathway.
Identifiers like dho:Dia5BBH33_11050 are KEGG genes, often of other species, which seem to stand in for this genome's matching genes.

reaction | equation | compartment | EC | gene rule | PMID
2enoyl-acp reductase (c4:0) | Butyryl-ACP + NAD <-> But-2-enoyl-[acyl-carrier protein] + NADH + 2 H+ | cytosol | 1.3.1.9, 2.3.1.86 | dho:Dia5BBH33_11050 | -
Crotonoyl-[Acyl-Carrier-Protein] Hydratase | (R)-3-Hydroxybutanoyl-[acyl-carrier protein] <-> H2O + But-2-enoyl-[acyl-carrier protein] | cytosol | 4.2.1.58 | dho:Dia5BBH33_16970 | -
C-acyltransferase(decarboxylating, oxoacyl- and enoyl-reducing) | Myristoyl-ACP + NAD <-> (2E)-Tetradecenoyl-[acp] + NADH + 2 H+ | cytosol | 1.3.1.9, 2.3.1.86 | dho:Dia5BBH33_11050 | -
Fatty-Acid Synthase | HMA <-> H2O + (2E)-Tetradecenoyl-[acp] | cytosol | 2.3.1.85, 2.3.1.86, 4.2.1.59 | dho:Dia5BBH33_16970 | -
Trans Dodec-2-Enoyl-[Acp] Reductase | Dodecanoyl-ACP + NAD <-> (2E)-Dodecenoyl-[acp] + NADH + 2 H+ | cytosol | 1.3.1.9, 2.3.1.86 | dho:Dia5BBH33_11050 | -
Fatty-Acid Synthase | D-3-Hydroxydodecanoyl-[acp] <-> H2O + (2E)-Dodecenoyl-[acp] | cytosol | 2.3.1.85, 2.3.1.86, 4.2.1.58 | dho:Dia5BBH33_16970 | -
2enoyl-acp reductase (c16:0) | hexadecanoyl-acp + NAD <-> (2E)-Hexadecenoyl-[acp] + NADH + H+ | cytosol | 1.3.1.9, 2.3.1.86 | dho:Dia5BBH33_11050 | -
Fatty-Acid Synthase | 2 H+ + R-3-hydroxypalmitoyl-acyl-carrierprotein- <-> H2O + (2E)-Hexadecenoyl-[acp] | cytosol | 2.3.1.85, 2.3.1.86, 4.2.1.61 | dho:Dia5BBH33_16970 | -
Trans Oct-2-Enoyl-[Acp] Reductase | Octanoyl-ACP + NAD <-> (2E)-Octenoyl-[acp] + NADH + H+ | cytosol | 1.3.1.9, 2.3.1.86 | dho:Dia5BBH33_11050 | -
Fatty-Acid Synthase | (R)-3-Hydroxyoctanoyl-[acyl-carrier protein] <-> H2O + (2E)-Octenoyl-[acp] | cytosol | 2.3.1.85, 2.3.1.86, 4.2.1.58 | dho:Dia5BBH33_16970 | -
2enoyl-acp reductase (c10:0) | Decanoyl-ACP + NAD <-> (2E)-Decenoyl-[acp] + NADH + 2 H+ | cytosol | 1.3.1.9, 2.3.1.86 | dho:Dia5BBH33_11050 | -
Fatty-Acid Synthase | (R)-3-Hydroxydecanoyl-[acyl-carrier protein] <-> H2O + H+ + (2E)-Decenoyl-[acp] | cytosol | 2.3.1.85, 2.3.1.86, 4.2.1.58 | dho:Dia5BBH33_16970 | -
decenoyl-[acyl-carrier-protein] delta2-trans-delta3-cis-isomerase | (2E)-Decenoyl-[acp] <-> cis-3-Decenoyl-[acyl-carrier protein] | cytosol | 5.3.3.14 | fmo:C4N19_04935 | -
Trans Hex-2-Enoyl-[Acp]-Reductase | Hexanoyl-ACP + NAD <-> (2E)-Hexenoyl-[acp] + NADH + H+ | cytosol | 1.3.1.9, 2.3.1.86 | dho:Dia5BBH33_11050 | -
Fatty-Acid Synthase | D-3-Hydroxyhexanoyl-[acp] <-> H2O + (2E)-Hexenoyl-[acp] | cytosol | 2.3.1.85, 2.3.1.86, 4.2.1.58 | dho:Dia5BBH33_16970 | -
(3R)-3-Hydroxypalmitoyl-[acyl-carrier-protein]:NADP+ oxidoreductase | R-3-hydroxypalmitoyl-acyl-carrierprotein- + NADP + 2 H+ <-> 3-oxohexadecanoyl-acp + NADPH | cytosol | 1.1.1.100, 2.3.1.85, 2.3.1.86 | dho:Dia5BBH33_06990 | -
3-oxoacyl-[acyl-carrier-protein] synthase | Myristoyl-ACP + Malonyl-acyl-carrierprotein- <-> CO2 + 3-oxohexadecanoyl-acp + ACP | cytosol | 2.3.1.179, 2.3.1.180, 2.3.1.41 | dho:Dia5BBH33_07010 | -
FabD | H+ + Malonyl-CoA + ACP <-> Malonyl-acyl-carrierprotein- + CoA | cytosol | 2.3.1.39, 2.3.1.85, 2.3.1.86 | dho:Dia5BBH33_06980 | -
3-oxo-hexanoyl-[acyl-carrier protein] synthase | Butyryl-ACP + Malonyl-acyl-carrierprotein- <-> CO2 + 3-Oxohexanoyl-[acp] + ACP | cytosol | 2.3.1.179, 2.3.1.180, 2.3.1.41 | dho:Dia5BBH33_07010 | -
3-Hydroxyhexanoyl-[Acyl-Carrier Protein] Reductase | D-3-Hydroxyhexanoyl-[acp] + NADP <-> 3-Oxohexanoyl-[acp] + NADPH | cytosol | 1.1.1.100, 2.3.1.85, 2.3.1.86 | dho:Dia5BBH33_06990 | -
3-oxo-decanoyl-[acyl-carrier protein] synthase | Octanoyl-ACP + Malonyl-acyl-carrierprotein- <-> CO2 + 3-oxodecanoyl-acp + ACP | cytosol | 2.3.1.179, 2.3.1.180, 2.3.1.41 | dho:Dia5BBH33_07010 | -
(3R)-3-Hydroxydecanoyl-[acyl-carrier-protein]:NADP+ oxidoreductase | (R)-3-Hydroxydecanoyl-[acyl-carrier protein] + NADP <-> 3-oxodecanoyl-acp + NADPH + H+ | cytosol | 1.1.1.100, 2.3.1.85, 2.3.1.86 | dho:Dia5BBH33_06990 | -
Beta-Ketoacyl-Acp Synthetase | Dodecanoyl-ACP + Malonyl-acyl-carrierprotein- <-> CO2 + 3-oxotetradecanoyl-acp + ACP | cytosol | 2.3.1.179, 2.3.1.180, 2.3.1.41 | dho:Dia5BBH33_07010 | -
3-Oxo-Meristoyl-[Acyl-Carrier Protein] Reductase | NADP + HMA <-> 3-oxotetradecanoyl-acp + NADPH | cytosol | 1.1.1.100, 2.3.1.85, 2.3.1.86 | dho:Dia5BBH33_06990 | -
3-oxo-octanoyl-[acyl-carrier protein] synthase | H+ + Hexanoyl-ACP + Malonyl-acyl-carrierprotein- <-> CO2 + 3-oxooctanoyl-acp + ACP | cytosol | 2.3.1.179, 2.3.1.180, 2.3.1.41 | dho:Dia5BBH33_07010 | -
(3R)-3-Hydroxyoctanoyl-[acyl-carrier-protein]:NADP+ oxidoreductase | (R)-3-Hydroxyoctanoyl-[acyl-carrier protein] + NADP <-> 3-oxooctanoyl-acp + NADPH + H+ | cytosol | 1.1.1.100, 2.3.1.85, 2.3.1.86 | dho:Dia5BBH33_06990 | -
Acetoacetyl-[Acyl-Carrier Protein] Synthase | Acetyl-ACP + Malonyl-acyl-carrierprotein- <-> CO2 + Acetoacetyl-ACP + ACP | cytosol | 2.3.1.179, 2.3.1.180, 2.3.1.41 | dho:Dia5BBH33_07010 | -
(3R)-3-Hydroxybutanoyl-[acyl-carrier protein]:NADP+ oxidoreductase | (R)-3-Hydroxybutanoyl-[acyl-carrier protein] + NADP <-> Acetoacetyl-ACP + NADPH | cytosol | 1.1.1.100, 2.3.1.85, 2.3.1.86 | dho:Dia5BBH33_06990 | -
3-oxo-dodecanoyl-[acyl-carrier protein] synthase | Decanoyl-ACP + Malonyl-acyl-carrierprotein- <-> CO2 + 3-oxododecanoyl-acp + ACP | cytosol | 2.3.1.179, 2.3.1.180, 2.3.1.41 | dho:Dia5BBH33_07010 | -
3-Oxo-Dodecanoyl-[Acyl-Carrier Protein] Reductase | D-3-Hydroxydodecanoyl-[acp] + NADP <-> 3-oxododecanoyl-acp + NADPH | cytosol | 1.1.1.100, 2.3.1.85, 2.3.1.86 | dho:Dia5BBH33_06990 | -
3-Oxoacyl-[Acyl-Carrier-Protein] Synthase Homolog | H+ + hexadecanoyl-acp + Malonyl-acyl-carrierprotein- <-> 3-Oxostearoyl-[acp] + CO2 + ACP | cytosol | 2.3.1.-, 2.3.1.179, 2.3.1.41 | dho:Dia5BBH33_07010 | -
ACCOACr | Acetyl-CoA + ATP + H2CO3 -> Malonyl-CoA + ADP + Phosphate + H+ | cytosol | 6.4.1.2 | ocn:CUC15_09840 | -
Acyl-Coenzyme A Ligase | ATP + CoA + Palmitate -> PPi + AMP + H+ + Palmitoyl-CoA | cytosol | 6.2.1.3 | dho:Dia5BBH33_17900 | -

Genes: dho:Dia5BBH33_11050, dho:Dia5BBH33_06990, ocn:CUC15_09840, dho:Dia5BBH33_06980, dho:Dia5BBH33_16970, dho:Dia5BBH33_07010, fmo:C4N19_04935, dho:Dia5BBH33_17900